Xylan Metabolism in an organism or community that the file does not name
Subsystem of 867 (emmaatlls/git_repository_emma), a genome-scale metabolic model of an organism or community that the file does not name. It holds 5 reactions and 5 genes.
The model file names no subsystems; reactions are grouped by the subsystem or pathway that their identifiers have in BiGG, VMH, KEGG or MetaCyc, so a group may be only a fragment of its pathway.

1. Alpha-glucuronidase, de-branching xylan (GLCURS1)
   H2O + Xylan (4 backbone units, 1 glcur side chain) <-> D-Glucuronate + Xylotetraose  (cytosol)
   Genes: NKCLLO_01281
   MetaNetX MNXR100232

2. Exo-xylosidase (XYLOS1)
   3 H2O + Xylotetraose <-> 4 D-Xylose  (cytosol)
   Genes: NKCLLO_01301 or NKCLLO_02760
   MetaNetX MNXR105258

3. Exo-xylosidase (XYLOS2)
   2 H2O + Xylotriose <-> 3 D-Xylose  (cytosol)
   Genes: NKCLLO_01301 or NKCLLO_02760
   MetaNetX MNXR105259

4. Exo-xylosidase (XYLOS3)
   H2O + Xylobiose <-> 2 D-Xylose  (cytosol)
   Genes: NKCLLO_01301 or NKCLLO_02760
   MetaNetX MNXR105260

5. Xylanase (endo-acting) (extracellular) (XYLe)
   H2O + Xylan (8 backbone units, 2 glcur side chain) -> 2 Xylan (4 backbone units, 1 glcur side chain)  (extracellular space)
   Genes: NKCLLO_01280 or NKCLLO_02400
   MetaNetX MNXR105269

Genes: NKCLLO_01281, NKCLLO_01301, NKCLLO_02760, NKCLLO_01280, NKCLLO_02400